Pathway: Tyrosine metabolism - Hymenobacter sp. NBH84
KEGG pathway hyme00350
Organism: Hymenobacter sp. NBH84
Genes are placed on KEGG's reference pathway by orthology. The organism may not use every step.
Only part of this genome's gene assignments is listed here.
Class: Metabolism > Amino acid metabolism

## Reactions
L-Tyrosine <=> 3-(4-Hydroxyphenyl)pyruvate. L-Tyrosine + 2-Oxoglutarate <=> 3-(4-Hydroxyphenyl)pyruvate + L-Glutamate (R00734, EC 2.6.1.9). Catalysed by histidinol-phosphate aminotransferase: hisC (F1C16_07220).
